One subsystem of lane122s000536_megahit (franciscozorrilla/soil_auxo), a genome-scale metabolic model of an organism or community that the file does not name: 15 reactions and 20 genes.
The model file names no subsystems; reactions are grouped by the subsystem or pathway that their identifiers have in BiGG, VMH, KEGG or MetaCyc, so a group may be only a fragment of its pathway.

- L-Aspartate 4-semialdehyde + NADP+ + Phosphate <-> 4-Phospho-L-aspartate + H+ + NADPH in the cytosol. Aspartate-semialdehyde dehydrogenase (EC 1.2.1.11), encoded by k141_161_flag_1_multi_182_0000_len_291329_117.
- L-Aspartate + ATP <-> 4-Phospho-L-aspartate + ADP in the cytosol. Aspartate kinase (EC 2.7.2.4), encoded by k141_188_flag_1_multi_179_9914_len_248736_198.
- L-Allo-threonine + NADP+ <-> L-2-Amino-3-oxobutanoate + H+ + NADPH in the cytosol. L-allo-threonine dehydrogenase (EC 1.1.1.381), encoded by k141_108_flag_0_multi_193_1246_len_82566_68 or k141_149_flag_0_multi_191_9709_len_157812_6.
- L-Aspartate 4-semialdehyde + Pyruvate -> 2,3-Dihydrodipicolinate + 2 H2O + H+ in the cytosol. Dihydrodipicolinate synthase, encoded by k141_114_flag_0_multi_183_9681_len_68927_44 or k141_188_flag_1_multi_179_9914_len_248736_46 or k141_191_flag_0_multi_187_9904_len_467785_268 or k141_75_flag_0_multi_208_9745_len_98145_4.
- 2,3-Dihydrodipicolinate + H+ + NADPH -> NADP+ + 2,3,4,5-Tetrahydrodipicolinate in the cytosol. Dihydrodipicolinate reductase (NADPH) (EC 1.3.1.26), encoded by k141_105_flag_0_multi_188_9776_len_100828_34 or k141_30_flag_0_multi_185_9334_len_66854_17.
- H2O + Succinyl-CoA + 2,3,4,5-Tetrahydrodipicolinate -> CoA + N-Succinyl-2-L-amino-6-oxoheptanedioate in the cytosol. Tetrahydrodipicolinate succinylase (EC 2.3.1.117), encoded by k141_187_flag_1_multi_179_9925_len_288454_41.
- 2-Oxoglutarate + N-Succinyl-LL-2,6-diaminoheptanedioate <-> L-Glutamate + N-Succinyl-2-L-amino-6-oxoheptanedioate in the cytosol. Succinyldiaminopimelate transaminase (EC 2.6.1.17), encoded by k141_174_flag_0_multi_188_9932_len_331694_113.
- ATP + L-Homoserine -> ADP + H+ + O-Phospho-L-homoserine in the cytosol. Homoserine kinase (EC 2.7.1.39), no gene assigned.
- H2O + O-Phospho-L-homoserine -> Phosphate + L-Threonine in the cytosol. Threonine synthase (EC 4.2.3.1), encoded by k141_187_flag_1_multi_179_9925_len_288454_86.
- L-Threonine -> Acetaldehyde + Glycine in the cytosol. Threonine aldolase (EC 4.1.2.48, 4.1.2.5), encoded by k141_161_flag_1_multi_182_0000_len_291329_209 or k141_169_flag_1_multi_188_0000_len_51121_26.
- H2O + N-Succinyl-LL-2,6-diaminoheptanedioate -> LL-2,6-Diaminoheptanedioate + Succinate in the cytosol. Succinyl-diaminopimelate desuccinylase (EC 3.5.1.18), encoded by k141_113_flag_1_multi_190_9518_len_47464_26 or k141_187_flag_1_multi_179_9925_len_288454_44.
- LL-2,6-Diaminoheptanedioate <-> Meso-2,6-Diaminoheptanedioate in the cytosol. Diaminopimelate epimerase (EC 5.1.1.7), encoded by k141_146_flag_0_multi_189_9800_len_113404_4.
- Meso-2,6-Diaminoheptanedioate + H+ -> CO2 + L-Lysine in the cytosol. Diaminopimelate decarboxylase (EC 4.1.1.20), encoded by k141_44_flag_0_multi_194_9695_len_152633_102.
- H+ + L-Lysine -> 1,5-Diaminopentane + CO2 in the cytosol. Lysine decarboxylase (EC 4.1.1.18), encoded by k141_174_flag_0_multi_188_9932_len_331694_203.
- L-Allo-threonine -> Acetaldehyde + Glycine in the cytosol. L-allo-Threonine Aldolase, encoded by k141_169_flag_1_multi_188_0000_len_51121_26.

Subsystem: Threonine and Lysine Metabolism